AGORA2 Ureaplasma urealyticum serovar 13 str ATCC 33698: Pyrimidine synthesis
Organism: Ureaplasma urealyticum serovar 13 str ATCC 33698
6 reactions and 9 genes.

1. Carbamoyl-Phosphate Synthase (Glutamine-Hydrolysing) (CBPS), EC 6.3.5.5
   2 ATP + L-glutamine + H2O + Bicarbonate -> 2 ADP + Carbamoyl phosphate + L-glutamate + 2 H+ + phosphate  (cytosol)
   Genes: UUR13_RS00095 or WP_004025711.1
   Rhea 18636; KEGG R00575; MetaNetX MNXR96485

2. CTP Synthase (Glutamine) (CTPS2), EC 6.3.4.2
   ATP + L-glutamine + H2O + UTP -> ADP + CTP + L-glutamate + 2 H+ + phosphate  (cytosol)
   Genes: UUR13_RS00095 or WP_004025711.1
   Rhea 26429; KEGG R00573; MetaNetX MNXR96945

3. Uridine Kinase (ATP:Uridine) (URIK1), EC 2.7.1.213, 2.7.1.48
   ATP + Uridine -> ADP + H+ + UMP  (cytosol)
   Genes: UUR13_RS03255 or WP_004026048.1
   KEGG R00964; MetaNetX MNXR105162

4. uridine kinase (GTP:Uridine) (URIK2), EC 2.7.1.48
   GTP + Uridine -> GDP + H+ + UMP  (cytosol)
   Genes: WP_004026048.1 or UUR13_RS03255
   KEGG R00968; MetaNetX MNXR105163

5. uridine kinase (ITP:Uridine) (URIK3), EC 2.7.1.48
   ITP(3-) + Uridine -> H+ + IDP(3-) + UMP  (cytosol)
   Genes: UUR13_RS03255 or WP_004026048.1
   KEGG R00970; MetaNetX MNXR105164

6. yUMP synthetase (YUMPS), EC 4.2.1.70
   alpha-D-Ribose 5-phosphate + uracil <-> H2O + Pseudouridine 5-phosphate  (cytosol)
   Genes: (UUR13_RS01850 and (UUR13_RS03145 or WP_004026154.1)) or (unknown gene and UUR13_RS00880 and UUR13_RS03360 and unknown genes
   MetaNetX MNXR70083